AGORA2 Streptococcus agalactiae BSU252: O-glycan degradation
Organism: Streptococcus agalactiae BSU252
4 reactions and 1 gene.

reaction | equation | compartment | EC | gene rule | PMID
GD1b synthase | CMP-N-acetyl-beta-neuraminate(2-) + ganglioside GM1 <-> CMP + GD1b + H+ | cytosol | - | SAG0092_RS113400 | -
GD2 synthase | N-Acetyl-D-galactosaminyl-1,4-beta-N-acetylneuraminyl-2,3-alpha-D- galactosyl-1,4-beta-D-glucosylceramide + CMP-N-acetyl-beta-neuraminate(2-) <-> CMP + GD2 + H+ | cytosol | - | SAG0092_RS113400 | -
GQ1 synthase | CMP-N-acetyl-beta-neuraminate(2-) + GT1a <-> CMP + GQ1 + H+ | cytosol | - | SAG0092_RS113400 | -
GT1b synthase | CMP-N-acetyl-beta-neuraminate(2-) + N-acetylneuraminosyl-D-galactosyl-N-acetyl-D-galactosaminyl-(N-acetylneuraminosyl)-D-galactosyl-D-glucosylceramide dianion <-> CMP + GT1b + H+ | cytosol | - | SAG0092_RS113400 | -